A KEGG organism pathway
Organism: Halobacillus halophilus (Prokaryotes > Bacteria > Bacilli > Halobacillus) (part 4 of 8)
Projected from a reference pathway through KEGG orthologs, so not all of it need apply to this organism.

Reaction sequence 49
1) L-Serine <=> O-Acetyl-L-serine. L-Serine + Acetyl-CoA <=> O-Acetyl-L-serine + CoA (R00586, EC 2.3.1.30). Catalysed by serine O-acetyltransferase: cysE (HBHAL_1108).
2) O-Acetyl-L-serine + Hydrogen sulfide <=> L-Cysteine. O-Acetyl-L-serine + Hydrogen sulfide <=> L-Cysteine + Acetate (R00897, EC 2.5.1.47). Catalysed by cysteine synthase: cysK1 (HBHAL_1090), cysK2 (HBHAL_4822).

Reaction sequence 50
1) Acetyl-CoA <=> Acetyl phosphate. Acetyl-CoA + Orthophosphate <=> CoA + Acetyl phosphate (R00230, EC 2.3.1.8). Catalysed by phosphate acetyltransferase: eutD (HBHAL_4658).
2) Acetyl phosphate <=> Acetate. ATP + Acetate <=> ADP + Acetyl phosphate (R00315, EC 2.7.2.1). Catalysed by acetate kinase: ackA (HBHAL_3788).

Reaction sequence 51
1) UDP-N-acetyl-alpha-D-glucosamine <=> UDP-N-acetyl-D-mannosamine (R00420, EC 5.1.3.14). Catalysed by UDP-N-acetylglucosamine 2-epimerase (non-hydrolysing): mnaA (HBHAL_4606).
2) UDP-N-acetyl-D-mannosamine <=> UDP-N-acetyl-D-mannosaminouronate. UDP-N-acetyl-D-mannosamine + 2 NAD+ + H2O <=> UDP-N-acetyl-D-mannosaminouronate + 2 NADH + 2 H+ (R03317, EC 1.1.1.336). Catalysed by UDP-N-acetyl-D-mannosaminuronic acid dehydrogenase: HBHAL_4426, HBHAL_4469.

Reaction sequence 52 (genes listed for only part of it)
1) L-Glutamate <=> L-Glutamyl-tRNA(Glu). tRNA(Glu) + L-Glutamate + ATP <=> L-Glutamyl-tRNA(Glu) + Diphosphate + AMP (R05578, EC 6.1.1.24). Catalysed by nondiscriminating glutamyl-tRNA synthetase: gltX (HBHAL_1107).
2) L-Glutamyl-tRNA(Glu) <=> (S)-4-Amino-5-oxopentanoate. Reaction R04109 (hemA), as in step 1 of reaction sequence 14.
3) (S)-4-Amino-5-oxopentanoate <=> 5-Aminolevulinate. Reaction R02272 (hemL, HBHAL_2063, HBHAL_3676), as in step 2 of reaction sequence 14.
4) 5-Aminolevulinate <=> Porphobilinogen. Reaction R00036 (hemB), as in step 3 of reaction sequence 14.
5) Porphobilinogen <=> Hydroxymethylbilane. Reaction R00084 (hemC), as in step 4 of reaction sequence 14.
6) Hydroxymethylbilane <=> Uroporphyrinogen III. Reaction R03165 (HBHAL_2681, hemD), as in step 5 of reaction sequence 14.
7) Uroporphyrinogen III <=> Coproporphyrinogen III. Reaction R03197 (HBHAL_2229), as in step 6 of reaction sequence 14.
8) Coproporphyrinogen III <=> Protoporphyrinogen IX. Reaction R03220 or R06895. No gene is listed for this step.
9) Protoporphyrinogen IX <=> Protoporphyrin. Protoporphyrinogen IX + 3 Oxygen <=> Protoporphyrin + 3 Hydrogen peroxide (R03222, EC 1.3.3.4). Catalysed by protoporphyrinogen/coproporphyrinogen III oxidase: HBHAL_2231. Alternatively: Protoporphyrinogen IX + 3 Quinone <=> Protoporphyrin + 3 Hydroquinone (R09489, EC 1.3.5.3). Catalysed by menaquinone-dependent protoporphyrinogen oxidase: HBHAL_2368.
10) Protoporphyrin <=> Heme. Protoporphyrin + Fe2+ <=> Heme + 2 H+ (R00310, EC 4.98.1.1). Catalysed by protoporphyrin/coproporphyrin ferrochelatase: hemH.

Reaction sequence 53 (genes listed for only part of it)
1) Acetyl-CoA <=> Pyruvate. Reaction R01196 or R10866. No gene is listed for this step.
2) Pyruvate <=> Phosphoenolpyruvate. ATP + Pyruvate + Orthophosphate <=> AMP + Phosphoenolpyruvate + Diphosphate (R00206, EC 2.7.9.1). Catalysed by pyruvate, orthophosphate dikinase: ppdK (HBHAL_2461).
3) Phosphoenolpyruvate <=> Oxaloacetate. Orthophosphate + Oxaloacetate <=> H2O + Phosphoenolpyruvate + CO2 (R00345, EC 4.1.1.31). Catalysed by phosphoenolpyruvate carboxylase: HBHAL_1767.
* Alternative to steps 2-3: Pyruvate <=> Oxaloacetate. ATP + Pyruvate + HCO3- <=> ADP + Orthophosphate + Oxaloacetate (R00344, EC 6.4.1.1). Catalysed by pyruvate carboxylase: pyc (HBHAL_2832).
4) Oxaloacetate <=> (S)-Malate. Reaction R00342 (mdh), as in step 10 of reaction sequence 3.
5) (S)-Malate <=> Fumarate. Reaction R01082 (fumC), as in step 9 of reaction sequence 3.
6) Fumarate <=> Succinate. Reaction R02164 (sdhA, sdhB, sdhC), as in step 8 of reaction sequence 3.
7) Succinate <=> Succinyl-CoA. Reaction R00405 (sucD, sucC), as in step 7 of reaction sequence 3.
8) Succinyl-CoA <=> 2-Oxoglutarate. Reaction R01197. No gene is listed for this step.
9) 2-Oxoglutarate <=> Isocitrate. Reaction R00267 (citC), as in step 3 of reaction sequence 3.
10) Isocitrate <=> cis-Aconitate. Reaction R01900 (acnA, HBHAL_4828), as in step 2 of reaction sequence 3.
11) cis-Aconitate <=> Citrate. Reaction R01325 (acnA, HBHAL_4828), as in step 2 of reaction sequence 3.
12) Citrate <=> (3S)-Citryl-CoA. Reaction R01322. No gene is listed for this step.
13) (3S)-Citryl-CoA <=> Oxaloacetate + Acetyl-CoA. Reaction R00354. No gene is listed for this step.

Reaction sequence 54 (genes listed for only part of it)
1) beta-D-Glucose 6-phosphate <=> D-Glucono-1,5-lactone 6-phosphate. Reaction R02736 or R10907. No gene is listed for this step.
2) D-Glucono-1,5-lactone 6-phosphate <=> 6-Phospho-D-gluconate. Reaction R02035. No gene is listed for this step.
3) 6-Phospho-D-gluconate <=> D-Ribulose 5-phosphate. 6-Phospho-D-gluconate + NADP+ <=> D-Ribulose 5-phosphate + CO2 + NADPH + H+ (R01528, EC 1.1.1.44). Catalysed by 6-phosphogluconate dehydrogenase: gnd (HBHAL_4511). Alternatively: 6-Phospho-D-gluconate + NAD+ <=> D-Ribulose 5-phosphate + CO2 + NADH + H+ (R10221, EC 1.1.1.343). Catalysed by 6-phosphogluconate dehydrogenase: gnd.
4) D-Ribulose 5-phosphate <=> D-Xylulose 5-phosphate. Reaction R01529 (rpe), as in step 4 of reaction sequence 30.
5) From the product of step 3: D-Ribulose 5-phosphate <=> D-Ribose 5-phosphate. Reaction R01056 (rpiA, ywlF), as in step 5 of reaction sequence 30.
6) D-Ribose 5-phosphate + D-Xylulose 5-phosphate <=> Sedoheptulose 7-phosphate + D-Glyceraldehyde 3-phosphate. Reaction R01641 (tkt), as in step 3 of reaction sequence 30.
7) Sedoheptulose 7-phosphate + D-Glyceraldehyde 3-phosphate <=> D-Erythrose 4-phosphate + D-Fructose 6-phosphate. Reaction R08575 (tal), as in step 2 of reaction sequence 30.
8) D-Erythrose 4-phosphate + D-Xylulose 5-phosphate <=> D-Fructose 6-phosphate + D-Glyceraldehyde 3-phosphate. Reaction R01067 (tkt), as in step 1 of reaction sequence 30.
9) D-Fructose 6-phosphate <=> alpha-D-Glucose 6-phosphate. Reaction R13199 (pgi), as in step 2 of reaction sequence 7.
10) alpha-D-Glucose 6-phosphate <=> beta-D-Glucose 6-phosphate (R02739, EC 5.3.1.9). Catalysed by glucose-6-phosphate isomerase: pgi.

Reaction sequence 55 (genes listed for only part of it)
1) L-Aspartate <=> 4-Phospho-L-aspartate. Reaction R00480 (dapG1, dapG2), as in step 1 of reaction sequence 9.
2) 4-Phospho-L-aspartate <=> L-Aspartate 4-semialdehyde. Reaction R02291 (asd), as in step 2 of reaction sequence 9.
3) L-Aspartate 4-semialdehyde <=> (2S,4S)-4-Hydroxy-2,3,4,5-tetrahydrodipicolinate. Reaction R10147 (dapA1, dapA2, dapA3), as in step 3 of reaction sequence 9.
4) (2S,4S)-4-Hydroxy-2,3,4,5-tetrahydrodipicolinate <=> 2,3,4,5-Tetrahydrodipicolinate. Reaction R04198 (HBHAL_3261), as in step 4 of reaction sequence 9. Alternatively: Reaction R04199 (HBHAL_3261), as in step 4 of reaction sequence 9.
5) 2,3,4,5-Tetrahydrodipicolinate <=> N-Succinyl-2-L-amino-6-oxoheptanedioate. Reaction R04365. No gene is listed for this step.
6) N-Succinyl-2-L-amino-6-oxoheptanedioate <=> N-Succinyl-LL-2,6-diaminoheptanedioate. N-Succinyl-LL-2,6-diaminoheptanedioate + 2-Oxoglutarate <=> N-Succinyl-2-L-amino-6-oxoheptanedioate + L-Glutamate (R04475, EC 2.6.1.17). Catalysed by acetylornithine/N-succinyldiaminopimelate aminotransferase: argD.
7) N-Succinyl-LL-2,6-diaminoheptanedioate <=> LL-2,6-Diaminoheptanedioate. N-Succinyl-LL-2,6-diaminoheptanedioate + H2O <=> Succinate + LL-2,6-Diaminoheptanedioate (R02734, EC 3.5.1.18). Catalysed by succinyl-diaminopimelate desuccinylase: ytjP (HBHAL_3836).
8) LL-2,6-Diaminoheptanedioate <=> meso-2,6-Diaminoheptanedioate. Reaction R02735 (dapF), as in step 8 of reaction sequence 9.
9) meso-2,6-Diaminoheptanedioate <=> L-Lysine. Reaction R00451 (lysA), as in step 9 of reaction sequence 9.

Reaction sequence 56 (genes listed for only part of it)
1) L-Aspartate <=> 4-Phospho-L-aspartate. Reaction R00480 (dapG1, dapG2), as in step 1 of reaction sequence 9.
2) 4-Phospho-L-aspartate <=> L-Aspartate 4-semialdehyde. Reaction R02291 (asd), as in step 2 of reaction sequence 9.
3) L-Aspartate 4-semialdehyde <=> L-Homoserine. Reaction R01773 (hom1, hom2), as in step 3 of reaction sequence 23. Alternatively: Reaction R01775 (hom1, hom2), as in step 3 of reaction sequence 23.
4) L-Homoserine <=> O-Succinyl-L-homoserine. Succinyl-CoA + L-Homoserine <=> CoA + O-Succinyl-L-homoserine (R01777, EC 2.3.1.46). Catalysed by homoserine O-acetyltransferase/O-succinyltransferase: metX (HBHAL_4802).
5) O-Succinyl-L-homoserine <=> L-Cystathionine. O-Succinyl-L-homoserine + L-Cysteine <=> L-Cystathionine + Succinate (R03260, EC 2.5.1.48). Catalysed by cystathionine gamma-synthase: metI (HBHAL_1693), metB2 (HBHAL_4915).
6) From the product of step 3: L-Homoserine <=> O-Phospho-L-homoserine. Reaction R01771 (thrB), as in step 4 of reaction sequence 23.
7) O-Phospho-L-homoserine <=> L-Cystathionine. Reaction R13363. No gene is listed for this step.
8) L-Cystathionine <=> L-Homocysteine. L-Cystathionine + H2O <=> L-Homocysteine + Ammonia + Pyruvate (R01286, EC 4.4.1.13). Catalysed by cysteine-S-conjugate beta-lyase: metC1 (HBHAL_1692); cysteine-S-conjugate beta-lyase: patB (HBHAL_3889).
9) L-Homocysteine <=> L-Methionine. Reaction R00946 or R04405. No gene is listed for this step.

Reaction sequence 57 (genes listed for only part of it)
1) Malonyl-[acyl-carrier protein] <=> Malonyl-[acp] methyl ester. Reaction R09543. No gene is listed for this step.
2) Malonyl-[acp] methyl ester <=> 3-Ketoglutaryl-[acp] methyl ester. Malonyl-[acp] methyl ester + Malonyl-[acyl-carrier protein] <=> 3-Ketoglutaryl-[acp] methyl ester + CO2 + Acyl-carrier protein (R10115, EC 2.3.1.179). Catalysed by 3-oxoacyl-[acyl-carrier-protein] synthase II: fabF.
3) 3-Ketoglutaryl-[acp] methyl ester <=> 3-Hydroxyglutaryl-[acp] methyl ester. 3-Ketoglutaryl-[acp] methyl ester + NADPH + H+ <=> 3-Hydroxyglutaryl-[acp] methyl ester + NADP+ (R10116, EC 1.1.1.100). Catalysed by 3-oxoacyl-[acyl-carrier protein] reductase: HBHAL_1272, HBHAL_1525, HBHAL_1697, HBHAL_3002, HBHAL_3103, HBHAL_3782, HBHAL_4186.
4) 3-Hydroxyglutaryl-[acp] methyl ester <=> Enoylglutaryl-[acp] methyl ester. 3-Hydroxyglutaryl-[acp] methyl ester <=> Enoylglutaryl-[acp] methyl ester + H2O (R10117, EC 4.2.1.59). Catalysed by 3-hydroxyacyl-[acyl-carrier-protein] dehydratase: fabZ.
5) Enoylglutaryl-[acp] methyl ester <=> Glutaryl-[acp] methyl ester. Enoylglutaryl-[acp] methyl ester + NADPH + H+ <=> Glutaryl-[acp] methyl ester + NADP+ (R10118, EC 1.3.1.10). Catalysed by enoyl-[acyl-carrier protein] reductase I: HBHAL_1760, HBHAL_2345.
6) Glutaryl-[acp] methyl ester <=> 3-Ketopimeloyl-[acp] methyl ester. Glutaryl-[acp] methyl ester + Malonyl-[acyl-carrier protein] <=> 3-Ketopimeloyl-[acp] methyl ester + CO2 + Acyl-carrier protein (R10119, EC 2.3.1.179). Catalysed by 3-oxoacyl-[acyl-carrier-protein] synthase II: fabF.
7) 3-Ketopimeloyl-[acp] methyl ester <=> 3-Hydroxypimeloyl-[acp] methyl ester. 3-Ketopimeloyl-[acp] methyl ester + NADPH + H+ <=> 3-Hydroxypimeloyl-[acp] methyl ester + NADP+ (R10120, EC 1.1.1.100). Catalysed by 3-oxoacyl-[acyl-carrier protein] reductase: HBHAL_1272, HBHAL_1525, HBHAL_1697, HBHAL_3002, HBHAL_3103, HBHAL_3782, HBHAL_4186.
8) 3-Hydroxypimeloyl-[acp] methyl ester <=> Enoylpimeloyl-[acp] methyl ester. 3-Hydroxypimeloyl-[acp] methyl ester <=> Enoylpimeloyl-[acp] methyl ester + H2O (R10121, EC 4.2.1.59). Catalysed by 3-hydroxyacyl-[acyl-carrier-protein] dehydratase: fabZ.
9) Enoylpimeloyl-[acp] methyl ester <=> Pimeloyl-[acyl-carrier protein] methyl ester. Enoylpimeloyl-[acp] methyl ester + NADPH + H+ <=> Pimeloyl-[acyl-carrier protein] methyl ester + NADP+ (R10122, EC 1.3.1.10). Catalysed by enoyl-[acyl-carrier protein] reductase I: HBHAL_1760, HBHAL_2345.
10) Pimeloyl-[acyl-carrier protein] methyl ester <=> Pimeloyl-[acyl-carrier protein]. Reaction R09725. No gene is listed for this step.

Reaction sequence 58 (genes listed for only part of it)
1) L-Leucine <=> 4-Methyl-2-oxopentanoate. L-Leucine + 2-Oxoglutarate <=> 4-Methyl-2-oxopentanoate + L-Glutamate (R01090, EC 2.6.1.42). Catalysed by branched-chain amino acid aminotransferase: HBHAL_1811, HBHAL_2569, HBHAL_5020.
2) 4-Methyl-2-oxopentanoate + Enzyme N6-(lipoyl)lysine => [Dihydrolipoyllysine-residue (2-methylpropanoyl)transferase] S-(3-methylbutanoyl)dihydrolipoyllysine. 4-Methyl-2-oxopentanoate + Thiamin diphosphate <=> 3-Methyl-1-hydroxybutyl-ThPP + CO2 (R07601, EC 1.2.4.4). Catalysed by 2-oxoisovalerate dehydrogenase E1 component subunit alpha: pdhA1 (HBHAL_2371), HBHAL_3456; 2-oxoisovalerate dehydrogenase E1 component subunit beta: pdhB1 (HBHAL_2372), HBHAL_3455. Then: 3-Methyl-1-hydroxybutyl-ThPP + Enzyme N6-(lipoyl)lysine <=> [Dihydrolipoyllysine-residue (2-methylpropanoyl)transferase] S-(3-methylbutanoyl)dihydrolipoyllysine + Thiamin diphosphate (R07602, EC 1.2.4.4). Catalysed by 2-oxoisovalerate dehydrogenase E1 component subunit alpha: pdhA1, HBHAL_3456; 2-oxoisovalerate dehydrogenase E1 component subunit beta: pdhB1, HBHAL_3455.
3) [Dihydrolipoyllysine-residue (2-methylpropanoyl)transferase] S-(3-methylbutanoyl)dihydrolipoyllysine <=> 3-Methylbutanoyl-CoA + Enzyme N6-(dihydrolipoyl)lysine. 3-Methylbutanoyl-CoA + Enzyme N6-(dihydrolipoyl)lysine <=> CoA + [Dihydrolipoyllysine-residue (2-methylpropanoyl)transferase] S-(3-methylbutanoyl)dihydrolipoyllysine (R04097, EC 2.3.1.168). Catalysed by 2-oxoisovalerate dehydrogenase E2 component (dihydrolipoyl transacylase): HBHAL_2373, HBHAL_3454.
4) Enzyme N6-(dihydrolipoyl)lysine <=> Enzyme N6-(lipoyl)lysine. Reaction R07618 (HBHAL_2811, lpdV), as in step 6 of reaction sequence 3.
5) From the product of step 3: 3-Methylbutanoyl-CoA <=> 3-Methylcrotonyl-CoA. 3-Methylbutanoyl-CoA + FAD <=> 3-Methylcrotonyl-CoA + FADH2 (R04095, EC 1.3.8.7). Catalysed by acyl-CoA dehydrogenase: HBHAL_1524, HBHAL_1528, HBHAL_1799, HBHAL_4938.
6) 3-Methylcrotonyl-CoA <=> 3-Methylglutaconyl-CoA. Reaction R04138. No gene is listed for this step.
7) 3-Methylglutaconyl-CoA <=> (S)-3-Hydroxy-3-methylglutaryl-CoA. Reaction R02085. No gene is listed for this step.
8) (S)-3-Hydroxy-3-methylglutaryl-CoA <=> Acetoacetate. (S)-3-Hydroxy-3-methylglutaryl-CoA <=> Acetyl-CoA + Acetoacetate (R01360, EC 4.1.3.4). Catalysed by hydroxymethylglutaryl-CoA lyase: yngG (HBHAL_3167).

Reaction sequence 59 (genes listed for only part of it)
1) L-Lysine <=> 5-Aminopentanamide. Reaction R00449. No gene is listed for this step.
2) 5-Aminopentanamide <=> 5-Aminopentanoate. Reaction R02273. No gene is listed for this step.
3) 5-Aminopentanoate <=> 5-Oxopentanoate. 5-Aminopentanoate + 2-Oxoglutarate <=> 5-Oxopentanoate + L-Glutamate (R02274, EC 2.6.1.48). Catalysed by 4-aminobutyrate aminotransferase / (S)-3-amino-2-methylpropionate transaminase / 5-aminovalerate transaminase: HBHAL_2393.
4) 5-Oxopentanoate <=> Glutarate. 5-Oxopentanoate + NAD+ + H2O <=> Glutarate + NADH + H+ (R02401, EC 1.2.1.20). Catalysed by succinate-semialdehyde dehydrogenase / glutarate-semialdehyde dehydrogenase: gabD (HBHAL_2394).
5) Glutarate + 2-Oxoglutarate <=> (S)-2-Hydroxyglutarate + Succinate. Glutarate + 2-Oxoglutarate + Oxygen <=> (S)-2-Hydroxyglutarate + Succinate + CO2 (R12216, EC 1.14.11.64). Catalysed by glutarate dioxygenase: HBHAL_4197.
6) (S)-2-Hydroxyglutarate <=> 2-Oxoglutarate. (S)-2-Hydroxyglutarate + Quinone <=> 2-Oxoglutarate + Hydroquinone (R12217, EC 1.1.5.13). Catalysed by (S)-2-hydroxyglutarate dehydrogenase: HBHAL_4196.
7) From the product of step 4: Glutarate <=> Glutaryl-CoA. Reaction R13035. No gene is listed for this step.
8) Glutaryl-CoA <=> Crotonoyl-CoA. Reaction R02488. No gene is listed for this step.
9) Crotonoyl-CoA <=> (S)-3-Hydroxybutanoyl-CoA. Reaction R03026 (HBHAL_3168, HBHAL_3718), as in step 26 of reaction sequence 2.
10) (S)-3-Hydroxybutanoyl-CoA <=> Acetoacetyl-CoA. Reaction R01975 (HBHAL_3945), as in step 27 of reaction sequence 2.
11) Acetoacetyl-CoA <=> Acetyl-CoA. Reaction R00238 (HBHAL_1530, HBHAL_1543, HBHAL_4642, HBHAL_3944, HBHAL_4937), as in step 28 of reaction sequence 2.

Reaction sequence 60 (genes listed for only part of it)
1) Sulfur-carrier protein <=> Adenylyl-[sulfur-carrier protein]. Reaction R07459. No gene is listed for this step.
2) Adenylyl-[sulfur-carrier protein] <=> Thiocarboxy-[sulfur-carrier protein]. [Enzyme]-S-sulfanylcysteine + Adenylyl-[sulfur-carrier protein] + Reduced acceptor <=> AMP + Thiocarboxy-[sulfur-carrier protein] + [Enzyme]-cysteine + Acceptor (R07461, EC 2.8.1.4). Catalysed by tRNA uracil 4-sulfurtransferase: thiI (HBHAL_3792).
3) New starting compound: Glycine <=> Iminoglycine. Glycine + Oxygen <=> Iminoglycine + Hydrogen peroxide (R07463, EC 1.4.3.19). Catalysed by glycine oxidase: HBHAL_3421.
4) 1-Deoxy-D-xylulose 5-phosphate + Iminoglycine + Thiocarboxy-[sulfur-carrier protein] <=> 2-[(2R,5Z)-2-Carboxy-4-methylthiazol-5(2H)-ylidene]ethyl phosphate. 1-Deoxy-D-xylulose 5-phosphate + Iminoglycine + Thiocarboxy-[sulfur-carrier protein] <=> 2-[(2R,5Z)-2-Carboxy-4-methylthiazol-5(2H)-ylidene]ethyl phosphate + Sulfur-carrier protein + 2 H2O (R10247, EC 2.8.1.10). Catalysed by thiazole synthase: thiG (HBHAL_3419).
5) 2-[(2R,5Z)-2-Carboxy-4-methylthiazol-5(2H)-ylidene]ethyl phosphate <=> 2-(2-Carboxy-4-methylthiazol-5-yl)ethyl phosphate (R09977, EC 5.3.99.10). Catalysed by thiazole tautomerase (transcriptional regulator TenI): HBHAL_3422.
6) New starting compound: Aminoimidazole ribotide <=> 4-Amino-2-methyl-5-(phosphooxymethyl)pyrimidine. Reaction R03472. No gene is listed for this step.
7) 4-Amino-2-methyl-5-(phosphooxymethyl)pyrimidine <=> 4-Amino-5-hydroxymethyl-2-methylpyrimidine diphosphate. Reaction R04509 (thiD), as in step 3 of reaction sequence 43.
8) 4-Amino-5-hydroxymethyl-2-methylpyrimidine diphosphate + 2-(2-Carboxy-4-methylthiazol-5-yl)ethyl phosphate <=> Thiamin monophosphate. 4-Amino-5-hydroxymethyl-2-methylpyrimidine diphosphate + 2-(2-Carboxy-4-methylthiazol-5-yl)ethyl phosphate <=> Thiamin monophosphate + Diphosphate + CO2 (R10712, EC 2.5.1.3). Catalysed by thiamine-phosphate pyrophosphorylase: thiE.
9) Thiamin monophosphate <=> Thiamin diphosphate. ATP + Thiamin monophosphate <=> ADP + Thiamin diphosphate (R00617, EC 2.7.4.16). Catalysed by thiamine-monophosphate kinase: HBHAL_1408.

Reaction sequence 61 (genes listed for only part of it)
1) Oxaloacetate + Propanoyl-CoA <=> 2-Methylcitrate. 2-Methylcitrate + CoA <=> Propanoyl-CoA + Oxaloacetate + H2O (R00931, EC 2.3.3.5). Catalysed by 2-methylcitrate synthase: citZ.
2) 2-Methylcitrate <=> 2-Methyl-trans-aconitate. Reaction R11263. No gene is listed for this step.
3) 2-Methyl-trans-aconitate <=> (Z)-But-2-ene-1,2,3-tricarboxylate. Reaction R11264. No gene is listed for this step.
4) (Z)-But-2-ene-1,2,3-tricarboxylate <=> (2S,3R)-3-Hydroxybutane-1,2,3-tricarboxylate. (2S,3R)-3-Hydroxybutane-1,2,3-tricarboxylate <=> (Z)-But-2-ene-1,2,3-tricarboxylate + H2O (R04425, EC 4.2.1.99). Catalysed by aconitate hydratase A / 2-methylisocitrate dehydratase: acnA, HBHAL_4828.
5) (2S,3R)-3-Hydroxybutane-1,2,3-tricarboxylate <=> Succinate. (2S,3R)-3-Hydroxybutane-1,2,3-tricarboxylate <=> Pyruvate + Succinate (R00409, EC 4.1.3.30). Catalysed by isocitrate/methylisocitrate lyase: HBHAL_3971.
6) Succinate <=> Fumarate. Reaction R02164 (sdhA, sdhB, sdhC), as in step 8 of reaction sequence 3.
7) Fumarate <=> (S)-Malate. Reaction R01082 (fumC), as in step 9 of reaction sequence 3.
8) (S)-Malate <=> Oxaloacetate. Reaction R00342 (mdh), as in step 10 of reaction sequence 3. Alternatively: Reaction R00361 (HBHAL_2410, mqo), as in step 10 of reaction sequence 3.

Reaction sequence 62
1) Chorismate <=> Anthranilate. Chorismate + Ammonia <=> Anthranilate + Pyruvate + H2O (R00985, EC 4.1.3.27). Catalysed by anthranilate synthase component I: trpE (HBHAL_1936). Alternatively: Chorismate + L-Glutamine <=> Anthranilate + Pyruvate + L-Glutamate (R00986, EC 4.1.3.27). Catalysed by anthranilate synthase component I: trpE.
2) Anthranilate <=> N-(5-Phospho-D-ribosyl)anthranilate. N-(5-Phospho-D-ribosyl)anthranilate + Diphosphate <=> Anthranilate + 5-Phospho-alpha-D-ribose 1-diphosphate (R01073, EC 2.4.2.18). Catalysed by anthranilate phosphoribosyltransferase: trpD (HBHAL_1937).
3) N-(5-Phospho-D-ribosyl)anthranilate <=> 1-(2-Carboxyphenylamino)-1-deoxy-D-ribulose 5-phosphate (R03509, EC 5.3.1.24). Catalysed by phosphoribosylanthranilate isomerase: trpF (HBHAL_1939).
4) 1-(2-Carboxyphenylamino)-1-deoxy-D-ribulose 5-phosphate <=> Indoleglycerol phosphate. 1-(2-Carboxyphenylamino)-1-deoxy-D-ribulose 5-phosphate <=> Indoleglycerol phosphate + CO2 + H2O (R03508, EC 4.1.1.48). Catalysed by indole-3-glycerol phosphate synthase: trpC (HBHAL_1938).
5) Indoleglycerol phosphate <=> L-Tryptophan. L-Serine + Indoleglycerol phosphate <=> L-Tryptophan + D-Glyceraldehyde 3-phosphate + H2O (R02722, EC 4.2.1.20). Catalysed by tryptophan synthase alpha chain: trpA (HBHAL_1941); tryptophan synthase beta chain: trpB (HBHAL_1940).

Reaction sequence 63
1) L-Glutamine <=> Carbamoyl phosphate. 2 ATP + L-Glutamine + HCO3- + H2O <=> 2 ADP + Orthophosphate + L-Glutamate + Carbamoyl phosphate (R00575, EC 6.3.5.5). Catalysed by carbamoyl-phosphate synthase large subunit: carB1 (HBHAL_2899), carB2 (HBHAL_4886); carbamoyl-phosphate synthase small subunit: carA1 (HBHAL_2898), carA2 (HBHAL_4887).
2) Carbamoyl phosphate <=> N-Carbamoyl-L-aspartate. Carbamoyl phosphate + L-Aspartate <=> Orthophosphate + N-Carbamoyl-L-aspartate (R01397, EC 2.1.3.2). Catalysed by aspartate carbamoyltransferase catalytic subunit: pyrB (HBHAL_2896).
3) N-Carbamoyl-L-aspartate <=> (S)-Dihydroorotate. (S)-Dihydroorotate + H2O <=> N-Carbamoyl-L-aspartate (R01993, EC 3.5.2.3). Catalysed by dihydroorotase: pyrC (HBHAL_2897).
4) (S)-Dihydroorotate <=> Orotate. (S)-Dihydroorotate + NAD+ <=> Orotate + H+ + NADH (R01869, EC 1.3.1.14). Catalysed by dihydroorotate dehydrogenase electron transfer subunit: pyrK (HBHAL_2900); dihydroorotate dehydrogenase (NAD+) catalytic subunit: pyrD (HBHAL_2901).
5) Orotate + 5-Phospho-alpha-D-ribose 1-diphosphate <=> Orotidine 5'-phosphate. Orotidine 5'-phosphate + Diphosphate <=> Orotate + 5-Phospho-alpha-D-ribose 1-diphosphate (R01870, EC 2.4.2.10). Catalysed by orotate phosphoribosyltransferase: pyrE (HBHAL_2903).
6) Orotidine 5'-phosphate <=> UMP. Orotidine 5'-phosphate <=> UMP + CO2 (R00965, EC 4.1.1.23). Catalysed by orotidine-5'-phosphate decarboxylase: HBHAL_2902.

Reaction sequence 64 (genes listed for only part of it)
1) L-Tryptophan <=> L-Formylkynurenine. L-Tryptophan + Oxygen <=> L-Formylkynurenine (R00678, EC 1.13.11.11). Catalysed by tryptophan 2,3-dioxygenase: HBHAL_4804.
2) L-Formylkynurenine <=> L-Kynurenine. L-Formylkynurenine + H2O <=> Formate + L-Kynurenine (R01959, EC 3.5.1.9). Catalysed by arylformamidase: kynB (HBHAL_4764).
3) L-Kynurenine <=> 3-Hydroxy-L-kynurenine. Reaction R01960. No gene is listed for this step.
4) 3-Hydroxy-L-kynurenine <=> 3-Hydroxyanthranilate. 3-Hydroxy-L-kynurenine + H2O <=> 3-Hydroxyanthranilate + L-Alanine (R02668, EC 3.7.1.3). Catalysed by kynureninase: kynU (HBHAL_4763).
5) 3-Hydroxyanthranilate <=> 2-Amino-3-carboxymuconate semialdehyde. Reaction R02665. No gene is listed for this step.
6) 2-Amino-3-carboxymuconate semialdehyde <=> Quinolinate. Quinolinate + H2O <=> 2-Amino-3-carboxymuconate semialdehyde (R04293). Non-enzymatic.
7) Quinolinate <=> Nicotinate D-ribonucleotide. Reaction R03348 (nadC), as in step 3 of reaction sequence 28.
8) Nicotinate D-ribonucleotide <=> Deamino-NAD+. Reaction R03005 (nadD), as in step 4 of reaction sequence 28.
9) Deamino-NAD+ <=> NAD+. Reaction R00189 (nadE1, nadE2), as in step 5 of reaction sequence 28.

Reaction sequence 65 (genes listed for only part of it)
1) D-Galactonate <=> 2-Dehydro-3-deoxy-D-galactonate. D-Galactonate <=> 2-Dehydro-3-deoxy-D-galactonate + H2O (R03033, EC 4.2.1.6). Catalysed by galactonate dehydratase: dgoA (HBHAL_1500).
2) 2-Dehydro-3-deoxy-D-galactonate <=> 2-Dehydro-3-deoxy-6-phospho-D-galactonate. ATP + 2-Dehydro-3-deoxy-D-galactonate <=> ADP + 2-Dehydro-3-deoxy-6-phospho-D-galactonate (R03387, EC 2.7.1.58). Catalysed by 2-dehydro-3-deoxygalactonokinase: dgoK (HBHAL_1499).
3) 2-Dehydro-3-deoxy-6-phospho-D-galactonate <=> D-Glyceraldehyde 3-phosphate. Reaction R01064. No gene is listed for this step.
4) D-Glyceraldehyde 3-phosphate <=> 3-Phospho-D-glyceroyl phosphate. Reaction R01061 (gapA, gapB), as in step 6 of reaction sequence 7. Alternatively: Reaction R01063 (gapB), as in step 6 of reaction sequence 7.
5) 3-Phospho-D-glyceroyl phosphate <=> 3-Phospho-D-glycerate. Reaction R01512 (pgk), as in step 7 of reaction sequence 7.

Reaction sequence 66 (genes listed for only part of it)
1) UDP <=> dUDP. Reaction R02018 (nrdA, HBHAL_3498, HBHAL_3499, nrdB), as in step 7 of reaction sequence 15.
2) dUDP <=> dUTP. Reaction R02331 (ndk), as in step 8 of reaction sequence 15.
3) dUTP <=> dUMP. Reaction R02100. No gene is listed for this step.
4) dUMP <=> dTMP. dUMP + 5,10-Methylenetetrahydrofolate <=> Dihydrofolate + dTMP (R02101, EC 2.1.1.45). Catalysed by thymidylate synthase: thyA (HBHAL_3222).
5) dTMP <=> dTDP. ATP + dTMP <=> ADP + dTDP (R02094, EC 2.7.4.9). Catalysed by dTMP kinase: tmk (HBHAL_1044).
6) dTDP <=> dTTP. ATP + dTDP <=> ADP + dTTP (R02093, EC 2.7.4.6). Catalysed by nucleoside-diphosphate kinase: ndk.

Reaction sequence 67
1) trans,trans-Farnesyl diphosphate <=> Presqualene diphosphate. 2 trans,trans-Farnesyl diphosphate <=> Diphosphate + Presqualene diphosphate (R00702, EC 2.5.1.96). Catalysed by 4,4'-diapophytoene synthase: crtM (HBHAL_2762).
2) Presqualene diphosphate <=> 4,4'-Diapophytoene. Presqualene diphosphate <=> 4,4'-Diapophytoene + Diphosphate (R09793, EC 2.5.1.96). Catalysed by 4,4'-diapophytoene synthase: crtM.
3) 4,4'-Diapophytoene <=> 4,4'-Diaponeurosporene. 4,4'-Diapophytoene + 3 FAD <=> 4,4'-Diaponeurosporene + 3 FADH2 (R07653, EC 1.3.8.2). Catalysed by 4,4'-diapophytoene desaturase: crtNa (HBHAL_2760).
4) 4,4'-Diaponeurosporene <=> 4,4'-Diaponeurosporen-4-al. 4,4'-Diaponeurosporene + 2 Reduced acceptor + 2 Oxygen <=> 4,4'-Diaponeurosporen-4-al + 2 Acceptor + 3 H2O (R09727, EC 1.14.99.44). Catalysed by diapolycopene oxygenase: HBHAL_1313, crtNb (HBHAL_2763).
5) 4,4'-Diaponeurosporen-4-al <=> 4,4'-Diaponeurosporenic acid. 4,4'-Diaponeurosporen-4-al + Reduced acceptor + Oxygen <=> 4,4'-Diaponeurosporenic acid + Acceptor + H2O (R09728, EC 1.2.99.-). Catalysed by diapolycopene oxygenase: HBHAL_1313, crtNb.
6) 4,4'-Diaponeurosporenic acid <=> Glucosyl-4,4'-diaponeurosporenoate (R07655, EC 2.4.1.-). Catalysed by 4,4'-diaponeurosporenoate glycosyltransferase: HBHAL_2335.
7) Glucosyl-4,4'-diaponeurosporenoate <=> Staphyloxanthin (R07656, EC 2.3.1.-). Catalysed by glycosyl-4,4'-diaponeurosporenoate acyltransferase: HBHAL_2336.

Reaction sequence 68 (genes listed for only part of it)
1) 3,4-Dihydroxyphenylacetate <=> 2-Hydroxy-5-carboxymethylmuconate semialdehyde. Reaction R03303. No gene is listed for this step.
2) 2-Hydroxy-5-carboxymethylmuconate semialdehyde <=> 5-Carboxymethyl-2-hydroxymuconate. 2-Hydroxy-5-carboxymethylmuconate semialdehyde + NAD+ + H2O <=> 5-Carboxymethyl-2-hydroxymuconate + NADH + H+ (R04418, EC 1.2.1.60). Catalysed by 5-carboxymethyl-2-hydroxymuconic-semialdehyde dehydrogenase: HBHAL_2382.
3) 5-Carboxymethyl-2-hydroxymuconate <=> 5-Carboxy-2-oxohept-3-enedioate (R04379, EC 5.3.3.10). Catalysed by 5-carboxymethyl-2-hydroxymuconate isomerase: hpcD (HBHAL_2378).
4) 5-Carboxy-2-oxohept-3-enedioate <=> 2-Hydroxyhepta-2,4-dienedioate. 5-Carboxy-2-oxohept-3-enedioate <=> 2-Hydroxyhepta-2,4-dienedioate + CO2 (R04380, EC 4.1.1.68). Catalysed by 5-oxopent-3-ene-1,2,5-tricarboxylate decarboxylase / 2-hydroxyhepta-2,4-diene-1,7-dioate isomerase: hpaG1 (HBHAL_2376), hpaG2 (HBHAL_2377).

Name of this pathway: Metabolic pathways - Halobacillus halophilus
KEGG pathway hhd01100
